One subsystem of iYL1228 strain model KP6973, a genome-scale metabolic model of Klebsiella pneumoniae strain KP6973: 240 reactions and 6 genes (part 1 of 2).

1. 23cAMP transport via diffusion (extracellular to periplasm)
   2',3'-Cyclic AMP [extracellular space] <-> 2',3'-Cyclic AMP [periplasm]
   Genes: phoE [KPN_00282] or ompC [KPN_02636] or KPN_02430 or ompF [KPN_00956] or ompN [KPN_01445]

2. 23cCMP transport via diffusion (extracellular to periplasm)
   2',3'-Cyclic CMP [extracellular space] <-> 2',3'-Cyclic CMP [periplasm]
   Genes: phoE [KPN_00282] or ompC [KPN_02636] or KPN_02430 or ompF [KPN_00956] or ompN [KPN_01445]

3. 23cGMP transport via diffusion (extracellular to periplasm)
   2',3'-Cyclic GMP [extracellular space] <-> 2',3'-Cyclic GMP [periplasm]
   Genes: phoE [KPN_00282] or ompC [KPN_02636] or KPN_02430 or ompF [KPN_00956] or ompN [KPN_01445]

4. 23cUMP transport via diffusion (extracellular to periplasm)
   2',3'-Cyclic UMP [extracellular space] <-> 2',3'-Cyclic UMP [periplasm]
   Genes: phoE [KPN_00282] or ompC [KPN_02636] or KPN_02430 or ompF [KPN_00956] or ompN [KPN_01445]

5. 2,3-diaminopropionate transport via diffusion
   2,3-diaminopropionate [extracellular space] <-> 2,3-diaminopropionate [periplasm]
   Genes: phoE [KPN_00282] or ompC [KPN_02636] or KPN_02430 or ompF [KPN_00956] or ompN [KPN_01445]

6. Meso-2,6-Diaminoheptanedioate transport via diffusion (extracellular to periplasm)
   Meso-2,6-Diaminoheptanedioate [extracellular space] <-> Meso-2,6-Diaminoheptanedioate [periplasm]
   Genes: phoE [KPN_00282] or ompC [KPN_02636] or KPN_02430 or ompF [KPN_00956] or ompN [KPN_01445]

7. Dihydroxyphenylacetaldehyde transport via diffusion (extracellular to periplasm)
   3,4-Dihydroxyphenylacetaldehyde [extracellular space] <-> 3,4-Dihydroxyphenylacetaldehyde [periplasm]
   Genes: phoE [KPN_00282] or ompC [KPN_02636] or KPN_02430 or ompF [KPN_00956] or ompN [KPN_01445]

8. 3AMP transport via diffusion (extracellular to periplasm)
   3 AMP C10H12N5O7P [extracellular space] <-> 3 AMP C10H12N5O7P [periplasm]
   Genes: phoE [KPN_00282] or ompC [KPN_02636] or KPN_02430 or ompF [KPN_00956] or ompN [KPN_01445]

9. 3CMP transport via diffusion (extracellular to periplasm)
   3 CMP C9H12N3O8P [extracellular space] <-> 3 CMP C9H12N3O8P [periplasm]
   Genes: phoE [KPN_00282] or ompC [KPN_02636] or KPN_02430 or ompF [KPN_00956] or ompN [KPN_01445]

10. 3GMP transport via diffusion (extracellular to periplasm)
   Guanosine 3 phosphate C10H12N5O8P [extracellular space] <-> Guanosine 3 phosphate C10H12N5O8P [periplasm]
   Genes: phoE [KPN_00282] or ompC [KPN_02636] or KPN_02430 or ompF [KPN_00956] or ompN [KPN_01445]

11. LalaDgluMdap (tripeptide) transport via diffusion (extracellular to periplasm)
   L-alanine-D-glutamate-meso-2,6-diaminoheptanedioate [extracellular space] <-> L-alanine-D-glutamate-meso-2,6-diaminoheptanedioate [periplasm]
   Genes: phoE [KPN_00282] or ompC [KPN_02636] or KPN_02430 or ompF [KPN_00956] or ompN [KPN_01445]

12. 3UMP transport via diffusion (extracellular to periplasm)
   3 UMP C9H11N2O9P [extracellular space] <-> 3 UMP C9H11N2O9P [periplasm]
   Genes: phoE [KPN_00282] or ompC [KPN_02636] or KPN_02430 or ompF [KPN_00956] or ompN [KPN_01445]

13. 4-hydroxyphenylacetaldehyde transport via diffusion (extracellular to periplasm)
   4-Hydroxyphenylacetaldehyde [extracellular space] <-> 4-Hydroxyphenylacetaldehyde [periplasm]
   Genes: phoE [KPN_00282] or ompC [KPN_02636] or KPN_02430 or ompF [KPN_00956] or ompN [KPN_01445]

14. LalaDgluMdapDala (pentapeptide) transport via diffusion (extracellular to periplasm)
   L-alanine-D-glutamate-meso-2,6-diaminoheptanedioate-D-alanine [extracellular space] <-> L-alanine-D-glutamate-meso-2,6-diaminoheptanedioate-D-alanine [periplasm]
   Genes: phoE [KPN_00282] or ompC [KPN_02636] or KPN_02430 or ompF [KPN_00956] or ompN [KPN_01445]

15. 5-Dehydro-D-gluconate transport via diffusion (extracellular to periplasm)
   5-Dehydro-D-gluconate [extracellular space] <-> 5-Dehydro-D-gluconate [periplasm]
   Genes: phoE [KPN_00282] or ompC [KPN_02636] or KPN_02430 or ompF [KPN_00956] or ompN [KPN_01445]

16. 4-aminobutyrate transport via diffusion (extracellular to periplasm)
   4-Aminobutanoate [periplasm] -> 4-Aminobutanoate [extracellular space]
   Genes: phoE [KPN_00282] or ompC [KPN_02636] or KPN_02430 or ompF [KPN_00956] or ompN [KPN_01445]

17. Acetaldehyde transport via diffusion (extracellular to periplasm)
   Acetaldehyde [extracellular space] <-> Acetaldehyde [periplasm]
   Genes: phoE [KPN_00282] or ompC [KPN_02636] or KPN_02430 or ompF [KPN_00956] or ompN [KPN_01445]

18. N-acetyl-D-galactosamine 1-phosphate transport via diffusion (extracellular to periplasm)
   N-Acetyl-D-galactosamine 1-phosphate [extracellular space] <-> N-Acetyl-D-galactosamine 1-phosphate [periplasm]
   Genes: phoE [KPN_00282] or ompC [KPN_02636] or KPN_02430 or ompF [KPN_00956] or ompN [KPN_01445]

19. N-acetyl-D-galactosamine transport via diffusion (extracellular to periplasm)
   N-Acetyl-D-galactosamine [extracellular space] <-> N-Acetyl-D-galactosamine [periplasm]
   Genes: phoE [KPN_00282] or ompC [KPN_02636] or KPN_02430 or ompF [KPN_00956] or ompN [KPN_01445]

20. N-acetyl-D-glucosamine 1-phosphate transport via diffusion (extracellular to periplasm)
   N-Acetyl-D-glucosamine 1-phosphate [extracellular space] <-> N-Acetyl-D-glucosamine 1-phosphate [periplasm]
   Genes: phoE [KPN_00282] or ompC [KPN_02636] or KPN_02430 or ompF [KPN_00956] or ompN [KPN_01445]

21. N-Acetyl-D-glucosamine transport via diffusion (extracellular to periplasm)
   N-Acetyl-D-glucosamine [extracellular space] <-> N-Acetyl-D-glucosamine [periplasm]
   Genes: phoE [KPN_00282] or ompC [KPN_02636] or KPN_02430 or ompF [KPN_00956] or ompN [KPN_01445]

22. N-acetyl-D-mannosamine transport via diffusion (extracellular to periplasm)
   N-Acetyl-D-mannosamine [periplasm] -> N-Acetyl-D-mannosamine [extracellular space]
   Genes: phoE [KPN_00282] or ompC [KPN_02636] or KPN_02430 or ompF [KPN_00956] or ompN [KPN_01445]

23. N-acetylmuramate transport via diffusion (extracellular to periplasm)
   N-Acetylmuramate [extracellular space] -> N-Acetylmuramate [periplasm]
   Genes: phoE [KPN_00282] or ompC [KPN_02636] or KPN_02430 or ompF [KPN_00956] or ompN [KPN_01445]

24. O-Acetyl-L-serine transport via diffusion (extracellular to periplasm)
   O-Acetyl-L-serine [extracellular space] <-> O-Acetyl-L-serine [periplasm]
   Genes: phoE [KPN_00282] or ompC [KPN_02636] or KPN_02430 or ompF [KPN_00956] or ompN [KPN_01445]

25. Acetate transport via diffusion (extracellular to periplasm)
   Acetate [extracellular space] <-> Acetate [periplasm]
   Genes: phoE [KPN_00282] or ompC [KPN_02636] or KPN_02430 or ompF [KPN_00956] or ompN [KPN_01445]

26. Adenine transport via diffusion (extracellular to periplasm)
   Adenine [extracellular space] <-> Adenine [periplasm]
   Genes: phoE [KPN_00282] or ompC [KPN_02636] or KPN_02430 or ompF [KPN_00956] or ompN [KPN_01445]

27. Agmatine transport via diffusion (extracellular to periplasm)
   Agmatine [extracellular space] <-> Agmatine [periplasm]
   Genes: phoE [KPN_00282] or ompC [KPN_02636] or KPN_02430 or ompF [KPN_00956] or ompN [KPN_01445]

28. Alpha-ketoglutarate transport via diffusion (extracellular to periplasm)
   2-Oxoglutarate [periplasm] -> 2-Oxoglutarate [extracellular space]
   Genes: phoE [KPN_00282] or ompC [KPN_02636] or KPN_02430 or ompF [KPN_00956] or ompN [KPN_01445]

29. D-alanyl-D-alanine (DalaDala) transport via diffusion (extracellular to periplasm)
   D-Alanyl-D-alanine [extracellular space] <-> D-Alanyl-D-alanine [periplasm]
   Genes: phoE [KPN_00282] or ompC [KPN_02636] or KPN_02430 or ompF [KPN_00956] or ompN [KPN_01445]

30. L-alanine transport via diffusion (extracellular to periplasm)
   L-Alanine [extracellular space] <-> L-Alanine [periplasm]
   Genes: phoE [KPN_00282] or ompC [KPN_02636] or KPN_02430 or ompF [KPN_00956] or ompN [KPN_01445]

31. Allose transport via diffusion (extracellular to periplasm)
   D-Allose [extracellular space] <-> D-Allose [periplasm]
   Genes: phoE [KPN_00282] or ompC [KPN_02636] or KPN_02430 or ompF [KPN_00956] or ompN [KPN_01445]

32. AMP transport via diffusion (extracellular to periplasm)
   AMP C10H12N5O7P [extracellular space] <-> AMP C10H12N5O7P [periplasm]
   Genes: phoE [KPN_00282] or ompC [KPN_02636] or KPN_02430 or ompF [KPN_00956] or ompN [KPN_01445]

33. GlcNAc-anhMurNAc transport via diffusion (extracellular to periplasm)
   N-Acetyl-D-glucosamine(anhydrous)N-Acetylmuramic acid [extracellular space] <-> N-Acetyl-D-glucosamine(anhydrous)N-Acetylmuramic acid [periplasm]
   Genes: phoE [KPN_00282] or ompC [KPN_02636] or KPN_02430 or ompF [KPN_00956] or ompN [KPN_01445]

34. L-arabinose transport via diffusion (extracellular to periplasm)
   L-Arabinose [extracellular space] <-> L-Arabinose [periplasm]
   Genes: phoE [KPN_00282] or ompC [KPN_02636] or KPN_02430 or ompF [KPN_00956] or ompN [KPN_01445]

35. L-arginine transport via diffusion (extracellular to periplasm)
   L-Arginine [extracellular space] <-> L-Arginine [periplasm]
   Genes: phoE [KPN_00282] or ompC [KPN_02636] or KPN_02430 or ompF [KPN_00956] or ompN [KPN_01445]

36. L-ascorbate transport via diffusion (extracellular to periplasm)
   L-Ascorbate [extracellular space] <-> L-Ascorbate [periplasm]
   Genes: phoE [KPN_00282] or ompC [KPN_02636] or KPN_02430 or ompF [KPN_00956] or ompN [KPN_01445]

37. L-asparagine transport via diffusion (extracellular to periplasm)
   L-Asparagine [extracellular space] <-> L-Asparagine [periplasm]
   Genes: phoE [KPN_00282] or ompC [KPN_02636] or KPN_02430 or ompF [KPN_00956] or ompN [KPN_01445]

38. Arsenite transport via diffusion (extracellular to periplasm)
   Arsenite [extracellular space] <-> Arsenite [periplasm]
   Genes: phoE [KPN_00282] or ompC [KPN_02636] or KPN_02430 or ompF [KPN_00956] or ompN [KPN_01445]

39. L-aspartate transport via diffusion (extracellular to periplasm)
   L-Aspartate [extracellular space] <-> L-Aspartate [periplasm]
   Genes: phoE [KPN_00282] or ompC [KPN_02636] or KPN_02430 or ompF [KPN_00956] or ompN [KPN_01445]

40. Beta-alanine transport via diffusion (extracellular to periplasm)
   Beta-Alanine [extracellular space] <-> Beta-Alanine [periplasm]
   Genes: phoE [KPN_00282] or ompC [KPN_02636] or KPN_02430 or ompF [KPN_00956] or ompN [KPN_01445]

41. Butanesulfonate transport via diffusion (extracellular to periplasm)
   Butanesulfonate [extracellular space] <-> Butanesulfonate [periplasm]
   Genes: phoE [KPN_00282] or ompC [KPN_02636] or KPN_02430 or ompF [KPN_00956] or ompN [KPN_01445]

42. Butyrate transport via diffusion (extracellular to periplasm)
   Butyrate (n-C4:0) [extracellular space] <-> Butyrate (n-C4:0) [periplasm]
   Genes: phoE [KPN_00282] or ompC [KPN_02636] or KPN_02430 or ompF [KPN_00956] or ompN [KPN_01445]

43. Calcium (Ca+2) transport via diffusion (extracellular to periplasm), EC 3.6.3.8
   Calcium [extracellular space] <-> Calcium [periplasm]
   Genes: phoE [KPN_00282] or ompC [KPN_02636] or KPN_02430 or ompF [KPN_00956] or ompN [KPN_01445]

44. Cadmium (Cd+2) transport via diffusion (extracellular to periplasm)
   Cadmium [extracellular space] <-> Cadmium [periplasm]
   Genes: phoE [KPN_00282] or ompC [KPN_02636] or KPN_02430 or ompF [KPN_00956] or ompN [KPN_01445]

45. L-Cysteinylglycine transport via diffusion (extracellular to periplasm)
   Cys Gly C5H10N2O3S [extracellular space] <-> Cys Gly C5H10N2O3S [periplasm]
   Genes: phoE [KPN_00282] or ompC [KPN_02636] or KPN_02430 or ompF [KPN_00956] or ompN [KPN_01445]

46. Choline transport via diffusion (extracellular to periplasm)
   Choline C5H14NO [extracellular space] <-> Choline C5H14NO [periplasm]
   Genes: phoE [KPN_00282] or ompC [KPN_02636] or KPN_02430 or ompF [KPN_00956] or ompN [KPN_01445]

47. Chloride (Cl-1) transport via diffusion (extracellular to periplasm)
   Chloride [extracellular space] <-> Chloride [periplasm]
   Genes: phoE [KPN_00282] or ompC [KPN_02636] or KPN_02430 or ompF [KPN_00956] or ompN [KPN_01445]

48. CMP transport via diffusion (extracellular to periplasm)
   CMP C9H12N3O8P [extracellular space] <-> CMP C9H12N3O8P [periplasm]
   Genes: phoE [KPN_00282] or ompC [KPN_02636] or KPN_02430 or ompF [KPN_00956] or ompN [KPN_01445]

49. CO2 transport via diffusion (extracellular to periplasm)
   CO2 [extracellular space] <-> CO2 [periplasm]
   Genes: phoE [KPN_00282] or ompC [KPN_02636] or KPN_02430 or ompF [KPN_00956] or ompN [KPN_01445]

50. Cobalt (Co+2) transport via diffusion (extracellular to periplasm)
   Co2+ [extracellular space] <-> Co2+ [periplasm]
   Genes: phoE [KPN_00282] or ompC [KPN_02636] or KPN_02430 or ompF [KPN_00956] or ompN [KPN_01445]

51. L-carnitine transport via diffusion (extracellular to periplasm)
   L-Carnitine [extracellular space] <-> L-Carnitine [periplasm]
   Genes: phoE [KPN_00282] or ompC [KPN_02636] or KPN_02430 or ompF [KPN_00956] or ompN [KPN_01445]

52. Cytosine transport via diffusion (extracellular to periplasm)
   Cytosine [extracellular space] <-> Cytosine [periplasm]
   Genes: phoE [KPN_00282] or ompC [KPN_02636] or KPN_02430 or ompF [KPN_00956] or ompN [KPN_01445]

53. Copper (Cu+2) transport via diffusion (extracellular to periplasm)
   Copper [extracellular space] <-> Copper [periplasm]
   Genes: phoE [KPN_00282] or ompC [KPN_02636] or KPN_02430 or ompF [KPN_00956] or ompN [KPN_01445]

54. Copper (Cu+1) transport via diffusion (extracellular to periplasm)
   Cu+ [extracellular space] <-> Cu+ [periplasm]
   Genes: phoE [KPN_00282] or ompC [KPN_02636] or KPN_02430 or ompF [KPN_00956] or ompN [KPN_01445]

55. Cyanide transport via diffusion (extracellular to periplasm)
   Hydrogen cyanide [extracellular space] <-> Hydrogen cyanide [periplasm]
   Genes: phoE [KPN_00282] or ompC [KPN_02636] or KPN_02430 or ompF [KPN_00956] or ompN [KPN_01445]

56. Cyanate transport via diffusion (extracellular to periplasm)
   Cyanate [extracellular space] <-> Cyanate [periplasm]
   Genes: phoE [KPN_00282] or ompC [KPN_02636] or KPN_02430 or ompF [KPN_00956] or ompN [KPN_01445]

57. D-cysteine transport via diffusion (extracellular to periplasm)
   D-Cysteine [extracellular space] <-> D-Cysteine [periplasm]
   Genes: phoE [KPN_00282] or ompC [KPN_02636] or KPN_02430 or ompF [KPN_00956] or ompN [KPN_01445]

58. L-cysteine transport via diffusion (extracellular to periplasm)
   L-Cysteine [extracellular space] <-> L-Cysteine [periplasm]
   Genes: phoE [KPN_00282] or ompC [KPN_02636] or KPN_02430 or ompF [KPN_00956] or ompN [KPN_01445]

59. Cytidine transport via diffusion (extracellular to periplasm)
   Cytidine [extracellular space] <-> Cytidine [periplasm]
   Genes: phoE [KPN_00282] or ompC [KPN_02636] or KPN_02430 or ompF [KPN_00956] or ompN [KPN_01445]

60. D-lactate transport via diffusion (extracellular to periplasm)
   D-Lactate [extracellular space] <-> D-Lactate [periplasm]
   Genes: phoE [KPN_00282] or ompC [KPN_02636] or KPN_02430 or ompF [KPN_00956] or ompN [KPN_01445]

61. D-Alanine transport via diffusion (extracellular to periplasm)
   D-Alanine [extracellular space] <-> D-Alanine [periplasm]
   Genes: phoE [KPN_00282] or ompC [KPN_02636] or KPN_02430 or ompF [KPN_00956] or ompN [KPN_01445]

62. DAMP transport via diffusion (extracellular to periplasm)
   DAMP C10H12N5O6P [extracellular space] <-> DAMP C10H12N5O6P [periplasm]
   Genes: phoE [KPN_00282] or ompC [KPN_02636] or KPN_02430 or ompF [KPN_00956] or ompN [KPN_01445]

63. 1,5-Diaminopentane transport via diffusion (extracellular to periplasm)
   1,5-Diaminopentane [extracellular space] <-> 1,5-Diaminopentane [periplasm]
   Genes: phoE [KPN_00282] or ompC [KPN_02636] or KPN_02430 or ompF [KPN_00956] or ompN [KPN_01445]

64. Decanoate transport via diffusion (extracellular to periplasm)
   Decanoate (n-C10:0) [periplasm] -> Decanoate (n-C10:0) [extracellular space]
   Genes: phoE [KPN_00282] or ompC [KPN_02636] or KPN_02430 or ompF [KPN_00956] or ompN [KPN_01445]

65. DCMP transport via diffusion (extracellular to periplasm)
   DCMP C9H12N3O7P [extracellular space] <-> DCMP C9H12N3O7P [periplasm]
   Genes: phoE [KPN_00282] or ompC [KPN_02636] or KPN_02430 or ompF [KPN_00956] or ompN [KPN_01445]

66. 2-dehydro-3-deoxy-D-gluconate transport via diffusion (extracellular to periplasm)
   2-Dehydro-3-deoxy-D-gluconate [extracellular space] <-> 2-Dehydro-3-deoxy-D-gluconate [periplasm]
   Genes: phoE [KPN_00282] or ompC [KPN_02636] or KPN_02430 or ompF [KPN_00956] or ompN [KPN_01445]

67. DGMP transport via diffusion (extracellular to periplasm)
   DGMP C10H12N5O7P [extracellular space] <-> DGMP C10H12N5O7P [periplasm]
   Genes: phoE [KPN_00282] or ompC [KPN_02636] or KPN_02430 or ompF [KPN_00956] or ompN [KPN_01445]

68. Deoxyguanosine transport via diffusion (extracellular to periplasm)
   Deoxyguanosine [extracellular space] <-> Deoxyguanosine [periplasm]
   Genes: phoE [KPN_00282] or ompC [KPN_02636] or KPN_02430 or ompF [KPN_00956] or ompN [KPN_01445]

69. Dihydroxyacetone transport via diffusion (extracellular to periplasm)
   Dihydroxyacetone [extracellular space] <-> Dihydroxyacetone [periplasm]
   Genes: phoE [KPN_00282] or ompC [KPN_02636] or KPN_02430 or ompF [KPN_00956] or ompN [KPN_01445]

70. DIMP transport via diffusion (extracellular to periplasm)
   DIMP C10H12N4O7P [extracellular space] <-> DIMP C10H12N4O7P [periplasm]
   Genes: phoE [KPN_00282] or ompC [KPN_02636] or KPN_02430 or ompF [KPN_00956] or ompN [KPN_01445]

71. Deoxyinosine transport via diffusion (extracellular to periplasm)
   Deoxyinosine [extracellular space] <-> Deoxyinosine [periplasm]
   Genes: phoE [KPN_00282] or ompC [KPN_02636] or KPN_02430 or ompF [KPN_00956] or ompN [KPN_01445]

72. Dimethyl sulfoxide transport via diffusion (extracellular to periplasm)
   Dimethyl sulfoxide [extracellular space] <-> Dimethyl sulfoxide [periplasm]
   Genes: phoE [KPN_00282] or ompC [KPN_02636] or KPN_02430 or ompF [KPN_00956] or ompN [KPN_01445]

73. Dimethyl sulfide transport via diffusion (extracellular to periplasm)
   Dimethyl sulfide [extracellular space] <-> Dimethyl sulfide [periplasm]
   Genes: phoE [KPN_00282] or ompC [KPN_02636] or KPN_02430 or ompF [KPN_00956] or ompN [KPN_01445]

74. Dopamine transport via diffusion (extracellular to periplasm)
   Dopamine [extracellular space] <-> Dopamine [periplasm]
   Genes: phoE [KPN_00282] or ompC [KPN_02636] or KPN_02430 or ompF [KPN_00956] or ompN [KPN_01445]

75. D-serine transport via diffusion (extracellular to periplasm)
   D-Serine [extracellular space] <-> D-Serine [periplasm]
   Genes: phoE [KPN_00282] or ompC [KPN_02636] or KPN_02430 or ompF [KPN_00956] or ompN [KPN_01445]

76. DTMP transport via diffusion (extracellular to periplasm)
   DTMP C10H13N2O8P [extracellular space] <-> DTMP C10H13N2O8P [periplasm]
   Genes: phoE [KPN_00282] or ompC [KPN_02636] or KPN_02430 or ompF [KPN_00956] or ompN [KPN_01445]

77. DUMP transport via diffusion (extracellular to periplasm)
   DUMP C9H11N2O8P [extracellular space] <-> DUMP C9H11N2O8P [periplasm]
   Genes: phoE [KPN_00282] or ompC [KPN_02636] or KPN_02430 or ompF [KPN_00956] or ompN [KPN_01445]

78. Ethanolamine transport via diffusion (extracellular)
   Ethanolamine [extracellular space] <-> Ethanolamine [periplasm]
   Genes: phoE [KPN_00282] or ompC [KPN_02636] or KPN_02430 or ompF [KPN_00956] or ompN [KPN_01445]

79. Ethanesulfonate transport via diffusion (extracellular to periplasm)
   Ethanesulfonate [extracellular space] <-> Ethanesulfonate [periplasm]
   Genes: phoE [KPN_00282] or ompC [KPN_02636] or KPN_02430 or ompF [KPN_00956] or ompN [KPN_01445]

80. Ethanol transport via diffusion (extracellular to periplasm)
   Ethanol [extracellular space] <-> Ethanol [periplasm]
   Genes: phoE [KPN_00282] or ompC [KPN_02636] or KPN_02430 or ompF [KPN_00956] or ompN [KPN_01445]

81. Fructose 6-phosphate transport via diffusion (extracellular to periplasm)
   D-Fructose 6-phosphate [extracellular space] <-> D-Fructose 6-phosphate [periplasm]
   Genes: phoE [KPN_00282] or ompC [KPN_02636] or KPN_02430 or ompF [KPN_00956] or ompN [KPN_01445]

82. Formaldehyde transport via diffusion (extracellular to periplasm)
   Formaldehyde [extracellular space] <-> Formaldehyde [periplasm]
   Genes: phoE [KPN_00282] or ompC [KPN_02636] or KPN_02430 or ompF [KPN_00956] or ompN [KPN_01445]

83. Iron (II) transport via diffusion (extracellular to periplasm)
   Fe2+ [extracellular space] <-> Fe2+ [periplasm]
   Genes: phoE [KPN_00282] or ompC [KPN_02636] or KPN_02430 or ompF [KPN_00956] or ompN [KPN_01445]

84. Iron (III) transport via diffusion (extracellular to periplasm)
   Iron (Fe3+) [extracellular space] <-> Iron (Fe3+) [periplasm]
   Genes: phoE [KPN_00282] or ompC [KPN_02636] or KPN_02430 or ompF [KPN_00956] or ompN [KPN_01445]

85. Formate transport via diffusion (extracellular to periplasm)
   Formate [periplasm] -> Formate [extracellular space]
   Genes: phoE [KPN_00282] or ompC [KPN_02636] or KPN_02430 or ompF [KPN_00956] or ompN [KPN_01445]

86. Fructoselysine transporter via diffusion (extracellular)
   Fructoselysine [extracellular space] <-> Fructoselysine [periplasm]
   Genes: phoE [KPN_00282] or ompC [KPN_02636] or KPN_02430 or ompF [KPN_00956] or ompN [KPN_01445]

87. D-fructuronate transport via diffusion (extracellular)
   D-Fructuronate [extracellular space] <-> D-Fructuronate [periplasm]
   Genes: phoE [KPN_00282] or ompC [KPN_02636] or KPN_02430 or ompF [KPN_00956] or ompN [KPN_01445]

88. D-fructose transport via diffusion (extracellular to periplasm)
   D-Fructose [extracellular space] <-> D-Fructose [periplasm]
   Genes: phoE [KPN_00282] or ompC [KPN_02636] or KPN_02430 or ompF [KPN_00956] or ompN [KPN_01445]

89. L-fucose transport via diffusion (extracellular to periplasm)
   L-Fucose [extracellular space] <-> L-Fucose [periplasm]
   Genes: phoE [KPN_00282] or ompC [KPN_02636] or KPN_02430 or ompF [KPN_00956] or ompN [KPN_01445]

90. Fumarate transport via diffusion (extracellular to periplasm)
   Fumarate [periplasm] -> Fumarate [extracellular space]
   Genes: phoE [KPN_00282] or ompC [KPN_02636] or KPN_02430 or ompF [KPN_00956] or ompN [KPN_01445]

91. D-glucose 1-phosphate transport via diffusion
   D-Glucose 1-phosphate [extracellular space] <-> D-Glucose 1-phosphate [periplasm]
   Genes: phoE [KPN_00282] or ompC [KPN_02636] or KPN_02430 or ompF [KPN_00956] or ompN [KPN_01445]

92. Glycero-3-phosphocholine transport via diffusion (extracellular to periplasm)
   Sn-Glycero-3-phosphocholine [extracellular space] <-> Sn-Glycero-3-phosphocholine [periplasm]
   Genes: phoE [KPN_00282] or ompC [KPN_02636] or KPN_02430 or ompF [KPN_00956] or ompN [KPN_01445]

93. Glycero-3-phosphoethanolamine transport via diffusion (extracellular to periplasm)
   Sn-Glycero-3-phosphoethanolamine [extracellular space] <-> Sn-Glycero-3-phosphoethanolamine [periplasm]
   Genes: phoE [KPN_00282] or ompC [KPN_02636] or KPN_02430 or ompF [KPN_00956] or ompN [KPN_01445]

94. Glycerophoglycerol transport via diffusion (extracellular to periplasm)
   Glycerophosphoglycerol [extracellular space] <-> Glycerophosphoglycerol [periplasm]
   Genes: phoE [KPN_00282] or ompC [KPN_02636] or KPN_02430 or ompF [KPN_00956] or ompN [KPN_01445]

95. Glycero-3-phospho-1-inositol transport via diffusion (extracellular to periplasm)
   Sn-Glycero-3-phospho-1-inositol [extracellular space] <-> Sn-Glycero-3-phospho-1-inositol [periplasm]
   Genes: phoE [KPN_00282] or ompC [KPN_02636] or KPN_02430 or ompF [KPN_00956] or ompN [KPN_01445]

96. Glycerophosphserine transport via diffusion (extracellular to periplasm)
   Glycerophosphoserine [extracellular space] <-> Glycerophosphoserine [periplasm]
   Genes: phoE [KPN_00282] or ompC [KPN_02636] or KPN_02430 or ompF [KPN_00956] or ompN [KPN_01445]

97. Glucose 6-phosphate transport via diffusion (extracellular to periplasm)
   D-Glucose 6-phosphate [extracellular space] <-> D-Glucose 6-phosphate [periplasm]
   Genes: phoE [KPN_00282] or ompC [KPN_02636] or KPN_02430 or ompF [KPN_00956] or ompN [KPN_01445]

98. D-galactose 1-phosphate transport via diffusion (extracellular to periplasm)
   Alpha-D-Galactose 1-phosphate [extracellular space] <-> Alpha-D-Galactose 1-phosphate [periplasm]
   Genes: phoE [KPN_00282] or ompC [KPN_02636] or KPN_02430 or ompF [KPN_00956] or ompN [KPN_01445]

99. Beta D-galactose transport via diffusion (extracellular to periplasm)
   Beta D-Galactose [extracellular space] <-> Beta D-Galactose [periplasm]
   Genes: phoE [KPN_00282] or ompC [KPN_02636] or KPN_02430 or ompF [KPN_00956] or ompN [KPN_01445]

100. L-galactonate transport via diffusion (extracellular to periplasm)
   L-Galactonate [extracellular space] <-> L-Galactonate [periplasm]
   Genes: phoE [KPN_00282] or ompC [KPN_02636] or KPN_02430 or ompF [KPN_00956] or ompN [KPN_01445]

101. D-galactonate transport via diffusion (extracellular to periplasm)
   D-Galactonate [extracellular space] <-> D-Galactonate [periplasm]
   Genes: phoE [KPN_00282] or ompC [KPN_02636] or KPN_02430 or ompF [KPN_00956] or ompN [KPN_01445]

102. D-galactarte transport via diffusion (extracellular to periplasm)
   D-Galactarate [extracellular space] <-> D-Galactarate [periplasm]
   Genes: phoE [KPN_00282] or ompC [KPN_02636] or KPN_02430 or ompF [KPN_00956] or ompN [KPN_01445]

103. Galactitol transport via diffusion (extracellular to periplasm)
   Galactitol [extracellular space] <-> Galactitol [periplasm]
   Genes: phoE [KPN_00282] or ompC [KPN_02636] or KPN_02430 or ompF [KPN_00956] or ompN [KPN_01445]

104. D-galacturonate transport via diffusion (extracellular to periplasm)
   D-Galacturonate [extracellular space] <-> D-Galacturonate [periplasm]
   Genes: phoE [KPN_00282] or ompC [KPN_02636] or KPN_02430 or ompF [KPN_00956] or ompN [KPN_01445]

105. D-galactose transport via diffusion (extracellular to periplasm)
   D-Galactose [extracellular space] <-> D-Galactose [periplasm]
   Genes: phoE [KPN_00282] or ompC [KPN_02636] or KPN_02430 or ompF [KPN_00956] or ompN [KPN_01445]

106. D-glucosamine 6-phosphate transport via diffusion (extracellular to periplasm)
   D-Glucosamine 6-phosphate [extracellular space] <-> D-Glucosamine 6-phosphate [periplasm]
   Genes: phoE [KPN_00282] or ompC [KPN_02636] or KPN_02430 or ompF [KPN_00956] or ompN [KPN_01445]

107. D-glucosamine transport via diffusion (extracellular to periplasm)
   D-Glucosamine [extracellular space] <-> D-Glucosamine [periplasm]
   Genes: phoE [KPN_00282] or ompC [KPN_02636] or KPN_02430 or ompF [KPN_00956] or ompN [KPN_01445]

108. GDP transport via diffusion (extracellular to periplasm)
   GDP C10H12N5O11P2 [extracellular space] <-> GDP C10H12N5O11P2 [periplasm]
   Genes: phoE [KPN_00282] or ompC [KPN_02636] or KPN_02430 or ompF [KPN_00956] or ompN [KPN_01445]

109. D-gluconate transport via diffusion (extracellular to periplasm)
   D-Gluconate [extracellular space] <-> D-Gluconate [periplasm]
   Genes: phoE [KPN_00282] or ompC [KPN_02636] or KPN_02430 or ompF [KPN_00956] or ompN [KPN_01445]

110. D-glucarate transport via diffusion (extracellular to periplasm)
   D-Glucarate [extracellular space] <-> D-Glucarate [periplasm]
   Genes: phoE [KPN_00282] or ompC [KPN_02636] or KPN_02430 or ompF [KPN_00956] or ompN [KPN_01445]

111. D-glucuronate 1-phosphate transport via diffusion (extracellular to periplasm)
   D-Glucuronate 1-phosphate [extracellular space] <-> D-Glucuronate 1-phosphate [periplasm]
   Genes: phoE [KPN_00282] or ompC [KPN_02636] or KPN_02430 or ompF [KPN_00956] or ompN [KPN_01445]

112. D-glucuronat transport via diffusion (extracellular to periplasm)
   D-Glucuronate [extracellular space] <-> D-Glucuronate [periplasm]
   Genes: phoE [KPN_00282] or ompC [KPN_02636] or KPN_02430 or ompF [KPN_00956] or ompN [KPN_01445]

113. Glucose transport via diffusion (extracellular to periplasm)
   D-Glucose [extracellular space] <-> D-Glucose [periplasm]
   Genes: phoE [KPN_00282] or ompC [KPN_02636] or KPN_02430 or ompF [KPN_00956] or ompN [KPN_01445]

114. L-glutamine transport via diffusion (extracellular to periplasm)
   L-Glutamine [extracellular space] <-> L-Glutamine [periplasm]
   Genes: phoE [KPN_00282] or ompC [KPN_02636] or KPN_02430 or ompF [KPN_00956] or ompN [KPN_01445]

115. L-glutamate transport via diffusion (extracellular to periplasm)
   L-Glutamate [extracellular space] <-> L-Glutamate [periplasm]
   Genes: phoE [KPN_00282] or ompC [KPN_02636] or KPN_02430 or ompF [KPN_00956] or ompN [KPN_01445]

116. Glyceraldehyde transport via diffusion (extracellular to periplasm)
   D-Glyceraldehyde [extracellular space] <-> D-Glyceraldehyde [periplasm]
   Genes: phoE [KPN_00282] or ompC [KPN_02636] or KPN_02430 or ompF [KPN_00956] or ompN [KPN_01445]

117. Glycine betaine transport via diffusion (extracellular to periplasm)
   Glycine betaine [extracellular space] <-> Glycine betaine [periplasm]
   Genes: phoE [KPN_00282] or ompC [KPN_02636] or KPN_02430 or ompF [KPN_00956] or ompN [KPN_01445]

118. Glycerol-2-phosphate transport via diffusion (extracellular to periplasm)
   Glycerol 2-phosphate [extracellular space] <-> Glycerol 2-phosphate [periplasm]
   Genes: phoE [KPN_00282] or ompC [KPN_02636] or KPN_02430 or ompF [KPN_00956] or ompN [KPN_01445]

119. Glycerol-3-phosphate transport via diffusion (extracellular to periplasm)
   Glycerol 3-phosphate [extracellular space] <-> Glycerol 3-phosphate [periplasm]
   Genes: phoE [KPN_00282] or ompC [KPN_02636] or KPN_02430 or ompF [KPN_00956] or ompN [KPN_01445]

Subsystem: Transport, Outer Membrane Porin